One subsystem of aa_id (SysBioChalmers/nomenclature-toolbox), a genome-scale metabolic model of an organism or community that the file does not name: 3 reactions and 1 gene.
The model file names no subsystems; reactions are grouped by the subsystem or pathway that their identifiers have in BiGG, VMH, KEGG or MetaCyc, so a group may be only a fragment of its pathway.

1. L-Leucine:2-oxoglutarate aminotransferase, EC 2.6.1.42, 2.6.1.6, 2.6.1.67
   2-Oxoglutarate + L-Leucine ⇌ L-Glutamate + 4MOP  (cytosol)
   Genes: kb|g.84.peg.15

2. L-Isoleucine:2-oxoglutarate aminotransferase, EC 2.6.1.42
   2-Oxoglutarate + L-Isoleucine ⇌ L-Glutamate + 3MOP  (cytosol)
   Genes: kb|g.84.peg.15

3. L-Valine:2-oxoglutarate aminotransferase, EC 2.6.1.42, 2.6.1.6
   L-Valine + 2-Oxoglutarate ⇌ L-Glutamate + 3-Methyl-2-oxobutanoate  (cytosol)
   Genes: kb|g.84.peg.15

Subsystem: Valine, leucine and isoleucine degradation